Purine and Pyrimidine Biosynthesis in Limosilactobacillus reuteri
Subsystem of Lreu_ca_gp_standardlized (Lactobacillus_reuteri_MM41A_GEM), a genome-scale metabolic model of Limosilactobacillus reuteri. It holds 24 reactions and 24 genes.
The model file names no subsystems; reactions are grouped by the subsystem or pathway that their identifiers have in BiGG, VMH, KEGG or MetaCyc, so a group may be only a fragment of its pathway.

1. Phosphoribosylaminoimidazole carboxylase (mutase rxn), EC 5.4.99.18
   5-amino-1-(5-phospho-D-ribosyl)imidazole-4-carboxylate ⇌ 5-phosphoribosyl-5-carboxyaminoimidazole  (cytosol)
   Genes: G_MBLCLPDI_00140

2. Aspartate carbamoyltransferase, EC 2.1.3.2
   L-Aspartate + Carbamoyl phosphate → N-Carbamoyl-L-aspartate + H+ + Phosphate  (cytosol)
   Genes: G_MBLCLPDI_00129

3. Dihydroorotase, EC 3.5.2.3
   (S)-Dihydroorotate + H2O ⇌ N-Carbamoyl-L-aspartate + H+  (cytosol)
   Genes: G_MBLCLPDI_00130

4. CTP synthase (glutamine), EC 6.3.4.2
   ATP + L-Glutamine + H2O + UTP → ADP + CTP + L-Glutamate + 2 H+ + Phosphate  (cytosol)
   Genes: G_MBLCLPDI_00248

5. Dihydoorotic acid dehydrogenase  irreversible, EC 1.3.99.11
   (S)-Dihydroorotate + O2 → Hydrogen peroxide + Orotate  (cytosol)
   Genes: G_MBLCLPDI_00131

6. Orotate phosphoribosyltransferase, EC 2.4.2.10
   Orotidine 5'-phosphate + Diphosphate ⇌ Orotate + 5-Phospho-alpha-D-ribose 1-diphosphate  (cytosol)
   Genes: G_MBLCLPDI_00133

7. Glutamine phosphoribosyldiphosphate amidotransferase, EC 2.4.2.14
   L-Glutamine + H2O + 5-Phospho-alpha-D-ribose 1-diphosphate → L-Glutamate + Diphosphate + 5-Phospho-beta-D-ribosylamine  (cytosol)
   Genes: G_MBLCLPDI_00147

8. Phosphoribosylglycinamide synthase, EC 6.3.4.13
   ATP + Glycine + 5-Phospho-beta-D-ribosylamine ⇌ ADP + N1-(5-Phospho-D-ribosyl)glycinamide + H+ + Phosphate  (cytosol)
   Genes: G_MBLCLPDI_00148 or G_MBLCLPDI_00151

9. Phosphoribosylglycinamide formyltransferase, EC 2.1.2.2
   10-Formyltetrahydrofolate + N1-(5-Phospho-D-ribosyl)glycinamide ⇌ N2-Formyl-N1-(5-phospho-D-ribosyl)glycinamide + H+ + 5,6,7,8-Tetrahydrofolate  (cytosol)
   Genes: G_MBLCLPDI_00149

10. Phosphoribosylformylglycinamidine synthase, EC 6.3.5.3
   ATP + N2-Formyl-N1-(5-phospho-D-ribosyl)glycinamide + L-Glutamine + H2O → ADP + 2-(Formamido)-N1-(5-phospho-D-ribosyl)acetamidine + L-Glutamate + H+ + Phosphate  (cytosol)
   Genes: G_MBLCLPDI_00145

11. Phosphoribosylaminoimidazole synthase, EC 6.3.3.1
   ATP + 2-(Formamido)-N1-(5-phospho-D-ribosyl)acetamidine → ADP + 5-amino-1-(5-phospho-D-ribosyl)imidazole + 2 H+ + Phosphate  (cytosol)
   Genes: G_MBLCLPDI_00148

12. Phosphoribosylaminoimidazole carboxylase, EC 6.3.4.18
   5-amino-1-(5-phospho-D-ribosyl)imidazole + ATP + Bicarbonate → 5-phosphoribosyl-5-carboxyaminoimidazole + ADP + H+ + Phosphate  (cytosol)
   Genes: G_MBLCLPDI_01598

13. Phosphoribosylaminoimidazolecarboxamide formyltransferase, EC 2.1.2.3
   10-Formyltetrahydrofolate + 5-Amino-1-(5-Phospho-D-ribosyl)imidazole-4-carboxamide ⇌ 5-Formamido-1-(5-phospho-D-ribosyl)imidazole-4-carboxamide + 5,6,7,8-Tetrahydrofolate  (cytosol)
   Genes: G_MBLCLPDI_00150

14. IMP cyclohydrolase, EC 2.1.2.3, 3.5.4.10
   5-Formamido-1-(5-phospho-D-ribosyl)imidazole-4-carboxamide → H2O + IMP  (cytosol)
   Genes: G_MBLCLPDI_00150

15. Adenylosuccinate synthase, EC 6.3.4.4
   L-Aspartate + GTP + IMP → N6-(1,2-Dicarboxyethyl)-AMP + GDP + 2 H+ + Phosphate  (cytosol)
   Genes: G_MBLCLPDI_00074

16. Adenylsuccinate lyase, EC 4.3.2.2
   N6-(1,2-Dicarboxyethyl)-AMP ⇌ AMP + Fumarate  (cytosol)
   Genes: G_MBLCLPDI_00142

17. Adenylosuccinate lyase, EC 4.3.2.2
   (S)-2-[5-Amino-1-(5-phospho-D-ribosyl)imidazole-4-carboxamido]succinate ⇌ 5-Amino-1-(5-Phospho-D-ribosyl)imidazole-4-carboxamide + Fumarate  (cytosol)
   Genes: G_MBLCLPDI_00142

18. IMP dehydrogenase, EC 1.1.1.205
   H2O + IMP + NAD+ → H+ + NADH + Xanthosine 5'-phosphate  (cytosol)
   Genes: G_MBLCLPDI_00122

19. GMP synthase, EC 6.3.5.2
   ATP + Ammonium + Xanthosine 5'-phosphate → AMP + GMP + 2 H+ + Diphosphate  (cytosol)
   Genes: G_MBLCLPDI_02058

20. Guanylate kinase  GMPdATP, EC 2.7.4.8
   DATP + GMP ⇌ DADP + GDP  (cytosol)
   Genes: G_MBLCLPDI_01308 or G_MBLCLPDI_01794

21. GMP reductase, EC 1.7.1.7
   GMP + 2 H+ + NADPH → IMP + NADP+ + Ammonium  (cytosol)
   Genes: G_MBLCLPDI_00073

22. GMP synthase, EC 6.3.5.2
   ATP + L-Glutamine + H2O + Xanthosine 5'-phosphate → AMP + L-Glutamate + GMP + 2 H+ + Diphosphate  (cytosol)
   Genes: G_MBLCLPDI_00687 or G_MBLCLPDI_01772 or G_MBLCLPDI_02058

23. Orotidine-5'-phosphate decarboxylase, EC 4.1.1.23
   H+ + Orotidine 5'-phosphate → CO2 + UMP  (cytosol)
   Genes: G_MBLCLPDI_00132

24. Phosphoribosylaminoimidazolesuccinocarboxamide synthase, EC 6.3.2.6
   5-amino-1-(5-phospho-D-ribosyl)imidazole-4-carboxylate + L-Aspartate + ATP → (S)-2-[5-Amino-1-(5-phospho-D-ribosyl)imidazole-4-carboxamido]succinate + ADP + H+ + Phosphate  (cytosol)
   Genes: G_MBLCLPDI_00143